KBase model GCF_000189295.2: Purine metabolism
Organism: Pseudodesulfovibrio mercurii
52 reactions and 43 genes.
The model file names no subsystems; reactions are grouped by the subsystem or pathway that their identifiers have in BiGG, VMH, KEGG or MetaCyc, so a group may be only a fragment of its pathway.

reaction | equation | compartment | EC | gene rule | PMID
rxn00242_c0: guanosine-3',5'-bis(diphosphate) 3'-diphosphohydrolase | H2O + Guanosine 3',5'-bis(diphosphate) → PPi + GDP | cytosol | 3.1.7.2 | DND132_RS00780 | -
rxn00097_c0: ATP:AMP phosphotransferase | ATP + AMP + H+ ⇌ 2 ADP | cytosol | 2.7.4.3 | DND132_RS02465 | -
rxn02938_c0: 1-(5-Phospho-D-ribosyl)-5-amino-4-imidazolecarboxylate carboxy-lyase | H+ + 5'-Phosphoribosyl-4-carboxy-5-aminoimidazole → CO2 + AIR | cytosol | 4.1.1.21 | DND132_RS11675 or DND132_RS11675 | -
rxn02937_c0: 2-(Formamido)-N1-(5-phosphoribosyl)acetamidine cyclo-ligase (ADP-forming) | ATP + 5'-Phosphoribosylformylglycinamidine ⇌ ADP + Phosphate + H+ + AIR | cytosol | 6.3.3.1 | DND132_RS08155 | -
rxn01445_c0: 2'-Deoxyguanosine 5'-monophosphate phosphohydrolase | H2O + dGMP → Phosphate + Deoxyguanosine | cytosol | 3.1.3.5 | DND132_RS14780 | -
rxn01352_c0: dGTP triphosphohydrolase | H2O + dGTP ⇌ Deoxyguanosine + Triphosphate | cytosol | 3.1.5.1 | DND132_RS09140 | -
rxn01446_c0: Deoxyguanosine:orthophosphate ribosyltransferase | Phosphate + Deoxyguanosine ⇌ Guanine + deoxyribose-1-phosphate | cytosol | 2.4.2.1, 2.4.2.4 | DND132_RS12890 and DND132_RS00655 | -
rxn01548_c0: guanosine:phosphate alpha-D-ribosyltransferase | Phosphate + Guanosine ⇌ Guanine + Ribose 1-phosphate | cytosol | 2.4.2.1, 2.4.2.15 | DND132_RS12890 and DND132_RS00655 | -
rxn00915_c0: GMP:diphosphate 5-phospho-alpha-D-ribosyltransferase | PRPP + Guanine → PPi + H+ + GMP | cytosol | 2.4.2.22, 2.4.2.7, 2.4.2.8 | DND132_RS12635 or DND132_RS03035 | -
rxn00913_c0: Guanosine 5'-monophosphate phosphohydrolase | H2O + GMP → Phosphate + Guanosine | cytosol | 3.1.3.5 | DND132_RS14780 | -
rxn00239_c0: ATP:GMP phosphotransferase | ATP + H+ + GMP ⇌ ADP + GDP | cytosol | 2.7.4.8 | DND132_RS16850 and DND132_RS11240 | -
rxn01358_c0: inosine:phosphate alpha-D-ribosyltransferase | Phosphate + Inosine ⇌ HYXN + Ribose 1-phosphate | cytosol | 2.4.2.1, 2.4.2.15 | DND132_RS12890 and DND132_RS00655 | -
rxn00836_c0: IMP:diphosphate phospho-D-ribosyltransferase | PRPP + HYXN → PPi + H+ + IMP | cytosol | 2.4.2.8 | DND132_RS12635 | -
rxn00838_c0: IMP:L-aspartate ligase (GDP-forming) | GTP + L-Aspartate + IMP → Phosphate + GDP + 2 H+ + Adenylosuccinate | cytosol | 6.3.4.4 | DND132_RS05480 | -
rxn00800_c0: N6-(1,2-dicarboxyethyl)AMP AMP-lyase (fumarate-forming) | Adenylosuccinate ⇌ AMP + Fumarate | cytosol | 4.3.2.2 | DND132_RS15015 | -
rxn03136_c0: 1-(5'-Phosphoribosyl)-5-amino-4-(N-succinocarboxamide)-imidazole AMP-lyase | SAICAR ⇌ H+ + Fumarate + AICAR | cytosol | 4.3.2.2 | DND132_RS15015 | -
rxn03137_c0: 10-Formyltetrahydrofolate:5'-phosphoribosyl-5-amino-4-imidazolecarboxamide formyltransferase | 10-Formyltetrahydrofolate + AICAR ⇌ Tetrahydrofolate + FAICAR | cytosol | 2.1.2.3 | DND132_RS05495 and DND132_RS05530 | -
rxn03004_c0: 10-Formyltetrahydrofolate:5'-phosphoribosylglycinamide formyltransferase | 10-Formyltetrahydrofolate + GAR ⇌ H+ + Tetrahydrofolate + N-Formyl-GAR | cytosol | 2.1.2.2 | DND132_RS10305 | -
rxn03084_c0: 5'-Phosphoribosylformylglycinamide:L-glutamine amido-ligase (ADP-forming) | H2O + ATP + L-Glutamine + N-Formyl-GAR → ADP + Phosphate + L-Glutamate + H+ + 5'-Phosphoribosylformylglycinamidine | cytosol | 6.3.5.3 | DND132_RS08905 and DND132_RS02805 | -
rxn00832_c0: IMP 1,2-hydrolase (decyclizing) | H2O + IMP ⇌ FAICAR | cytosol | 2.1.2.3, 3.5.4.10 | DND132_RS05495 and DND132_RS05530 | -
rxn00831_c0: Inosine 5'-monophosphate phosphohydrolase | H2O + IMP → Phosphate + Inosine | cytosol | 3.1.3.5, 3.1.3.99 | DND132_RS14780 | -
rxn00834_c0: IMP:NAD+ oxidoreductase | H2O + NAD + IMP ⇌ NADH + H+ + XMP | cytosol | 1.1.1.205 | DND132_RS16670 | -
rxn00917_c0: Xanthosine-5'-phosphate:L-glutamine amido-ligase (AMP-forming) | H2O + ATP + L-Glutamine + XMP → PPi + AMP + L-Glutamate + 3 H+ + GMP | cytosol | 6.3.5.2 | DND132_RS16675 | -
rxn01961_c0: Xanthosine 5'-phosphate phosphohydrolase | H2O + XMP → Phosphate + Xanthosine | cytosol | 3.1.3.5 | DND132_RS14780 | -
rxn01649_c0: Xanthosine:orthophosphate ribosyltransferase | Phosphate + Xanthosine ⇌ XAN + Ribose 1-phosphate | cytosol | 2.4.2.-, 2.4.2.1 | DND132_RS12890 and DND132_RS00655 | -
rxn01297_c0: hypoxanthine:NAD+ oxidoreductase | H2O + NAD + HYXN ⇌ NADH + H+ + XAN | cytosol | 1.17.1.4 | DND132_RS00715 or DND132_RS00715 | -
rxn01522_c0: xanthine:NAD+ oxidoreductase | H2O + NAD + XAN → NADH + H+ + Urate | cytosol | 1.1.1.204, 1.17.1.4 | DND132_RS00715 | -
rxn01544_c0: XMP:pyrophosphate phosphoribosyltransferase | PRPP + XAN → PPi + H+ + XMP | cytosol | 2.4.2.22, 2.4.2.8 | DND132_RS12635 or DND132_RS03035 | -
rxn01138_c0: Adenosine:phosphate alpha-D-ribosyltransferase | Phosphate + Adenosine ⇌ Adenine + Ribose 1-phosphate | cytosol | 2.4.2.1 | DND132_RS12890 and DND132_RS00655 | -
rxn00139_c0: AMP:diphosphate phospho-D-ribosyltransferase | PRPP + Adenine → PPi + AMP + H+ | cytosol | 2.4.2.7, 2.4.2.8 | DND132_RS02635 | -
rxn01859_c0: Deoxyadenosine:orthophosphate ribosyltransferase | Phosphate + Deoxyadenosine ⇌ Adenine + deoxyribose-1-phosphate | cytosol | 2.4.2.1 | DND132_RS12890 and DND132_RS00655 | -
rxn01985_c0: Deoxyinosine:orthophosphate ribosyltransferase | Phosphate + Deoxyinosine ⇌ HYXN + deoxyribose-1-phosphate | cytosol | 2.4.2.1, 2.4.2.4 | DND132_RS12890 and DND132_RS00655 | -
rxn05234_c0: 2'-Deoxyguanosine 5'-triphosphate:oxydized-thioredoxin 2'-oxidoreductase | GTP + trdrd → H2O + dGTP + trdox | cytosol | 1.17.4.2 | DND132_RS06245 and DND132_RS16455 | -
rxn01353_c0: ATP:dGDP phosphotransferase | ATP + dGDP ⇌ ADP + dGTP | cytosol | 2.7.4.6 | DND132_RS02585 | -
rxn04457_c0: rxn04457 | 5-Hydroxy-2-oxo-4-ureido-2,5-dihydro-1H-imidazole-5-carboxylate → CO2 + (R)-Allantoin | cytosol | - | - | -
rxn00790_c0: 5-phosphoribosylamine:diphosphate phospho-alpha-D-ribosyltransferase (glutamate-amidating) | H2O + L-Glutamine + PRPP → PPi + L-Glutamate + H+ + 5-Phosphoribosylamine | cytosol | 2.4.2.14 | DND132_RS04785 | -
rxn02895_c0: 5-Phospho-D-ribosylamine:glycine ligase (ADP-forming) | ATP + Glycine + 5-Phosphoribosylamine → ADP + Phosphate + H+ + GAR | cytosol | 6.3.4.13 | DND132_RS11680 | -
rxn00237_c0: ATP:GDP phosphotransferase | ATP + GDP ⇌ ADP + GTP | cytosol | 2.7.4.6 | DND132_RS02585 | -
rxn00132_c0: Adenosine 5'-monophosphate phosphohydrolase | H2O + AMP → Phosphate + Adenosine | cytosol | 3.1.3.5 | DND132_RS14780 | -
rxn01509_c0: ATP:(d)GMP phosphotransferase | ATP + H+ + dGMP ⇌ ADP + dGDP | cytosol | 2.7.4.12, 2.7.4.8 | DND132_RS16850 and DND132_RS11240 | -
rxn03147_c0: 1-(5-Phosphoribosyl)-5-amino-4-carboxyimidazole:L-aspartate ligase (ADP-forming) | ATP + L-Aspartate + 5'-Phosphoribosyl-4-carboxy-5-aminoimidazole → ADP + Phosphate + H+ + SAICAR | cytosol | 6.3.2.6 | DND132_RS04625 | -
rxn00515_c0: ATP:IDP phosphotransferase | ATP + IDP ⇌ ADP + ITP | cytosol | 2.7.4.6 | DND132_RS02585 | -
rxn00775_c0: ADPribose ribophosphohydrolase | H2O + ADPribose → AMP + 2 H+ + ribose-5-phosphate | cytosol | 3.6.1.-, 3.6.1.13, 3.6.1.21 | DND132_RS16955 | -
rxn00379_c0: ATP:sulfate adenylyltransferase | ATP + Sulfate ⇌ PPi + APS | cytosol | 2.7.7.4 | DND132_RS15055 | -
rxn00361_c0: ATP:adenylylsulfate 3'-phosphotransferase | ATP + APS ⇌ ADP + 3-phosphoadenylylsulfate + H+ | cytosol | 2.7.1.25 | DND132_RS00420 and DND132_RS03130 | -
rxn00303_c0: ATP:GTP 3'-diphosphotransferase | ATP + GTP ⇌ AMP + 2 H+ + Guanosine 5'-triphosphate,3'-diphosphate | cytosol | 2.7.6.5 | DND132_RS00780 | -
rxn00065_c0: ATP diphosphate-lyase (cyclizing; 3',5'-cyclic-AMP-forming) | ATP → PPi + H+ + cAMP | cytosol | 4.6.1.1 | (DND132_RS01420 and DND132_RS02895 and DND132_RS06485) or (DND132_RS01420 and DND132_RS02895 and DND132_RS06485) | -
rxn00101_c0: Urea amidohydrolase | H2O + 2 H+ + Urea → CO2 + 2 NH3 | cytosol | 3.5.1.5 | (DND132_RS07275 and DND132_RS07265 and DND132_RS07270) or (DND132_RS07280 and DND132_RS07290 and DND132_RS07260 and DND132_RS07285) | -
rxn01127_c0: ATP:dAMP phosphotransferase | ATP + H+ + dAMP ⇌ ADP + dADP | cytosol | 2.7.4.11, 2.7.4.3 | DND132_RS02465 | -
rxn00839_c0: ATP:dADP phosphotransferase | ATP + dADP ⇌ ADP + dATP | cytosol | 2.7.4.6 | DND132_RS02585 | -
rxn01507_c0: 2'-Deoxyadenosine 5'-monophosphate phosphohydrolase | H2O + dAMP → Phosphate + Deoxyadenosine | cytosol | 3.1.3.5 | DND132_RS14780 | -
rxn05232_c0: 2'-Deoxyadenosine 5'-triphosphate:oxydized-thioredoxin 2'-oxidoreductase | ATP + trdrd → H2O + dATP + trdox | cytosol | 1.17.4.2 | DND132_RS06245 and DND132_RS16455 | -